Phenylalanine metabolism in Streptococcus suis BM407
Subsystem of 568814.3 (emmamglass/Bacterial_Pathogens_GENRE_Database), a genome-scale metabolic model of Streptococcus suis BM407. It holds 12 reactions and 18 genes.
The model file names no subsystems; reactions are grouped by the subsystem or pathway that their identifiers have in BiGG, VMH, KEGG or MetaCyc, so a group may be only a fragment of its pathway.
Identifiers like lagg:B0E33_10030 are KEGG genes, often of other species, which seem to stand in for this genome's matching genes.

- 2-Phenylacetamide + H2O + H+ <=> PACT + NH3 in the cytosol. 2-phenylacetamide amidohydrolase (EC 3.5.1.4), encoded by lagg:B0E33_10030 or ssb:SSUBM407_0274 or vei:Veis_0353.
- ATP + CoA + PACT => PPi + AMP + 2 H+ + Phenylacetyl-CoA in the cytosol. Phenylacetate-Coa Ligase (EC 6.2.1.30), encoded by dba:Dbac_1405 or dov:DSCO28_35770 or dalk:DSCA_28400.
- Phenylacetyl-CoA + H2O => 2-phenylacetate + CoA + H+ in the cytosol. R09840 (EC 3.1.2.-), encoded by euc:EC1_17990.
- NADPH + O2 + H+ + Phenylacetyl-CoA => 2-(1,2-Epoxy-1,2-dihydrophenyl)acetyl-CoA + H2O + NADP in the cytosol. Phenylacetyl-Coa:Oxygen Oxidoreductase (1,2-Epoxidizing) (EC 1.14.13.149), encoded by far:ABE41_003835.
- Caffeoyl-CoA + S-Adenosyl-L-methionine <=> Feruloyl-CoA + S-Adenosyl-homocysteine + H+ in the cytosol. Caffeoyl-CoA O-methyltransferase (EC 2.1.1.104), encoded by rup:DTQ70_15125.
- NAD + CoA + Acetaldehyde <=> NADH + Acetyl-CoA + H+ in the cytosol. Acetaldehyde Dehydrogenase (Acetylating) (EC 1.2.1.10), encoded by ssb:SSUBM407_0252.
- (3S)-3-Hydroxyadipyl-CoA <=> 5-Carboxy-2-pentenoyl-CoA + H2O in the cytosol. 2,3-Dehydroadipyl-Coa Hydratase (EC 4.2.1.17), encoded by dex:HWD60_13890.
- D-Phenylalanine + H2O + A <=> NH3 + Phenylpyruvate + AH2 in the cytosol. D-phenylalanine:(acceptor) oxidoreductase (deaminating) (EC 1.4.99.1), encoded by lwe:lwe1929.
- L-Glutamate + Phenylpyruvate <=> 2-Oxoglutarate + L-Phenylalanine in the cytosol. Phenylalanine Transaminase (EC 2.6.1.1, 2.6.1.5, 2.6.1.57), encoded by cku:UL82_00420 or taa:NMY3_02534 or mdv:C5Q96_00430 or ssf:SSUA7_0761.
- Oxopent-4-enoate + H2O <=> 4-Hydroxy-2-oxovalerate in the cytosol. 2-oxopent-4-enoate hydratase (EC 4.2.1.80), encoded by ebw:BWG_0239.
- (E)-Cinnamate + NADH + O2 + H+ => cis-3-(3-Carboxyethenyl)-3,5-cyclohexadiene-1,2-diol + NAD in the cytosol. trans-Cinnamate,NADH:oxygen oxidoreductase (2,3-hydroxylating) (EC 1.14.12.19), encoded by don:BSK21_00650.
- Phenylpropanoate + NADH + O2 + H+ => cis-3-(3-carboxyethyl)-3,5-cyclohexadiene-1,2-diol + NAD in the cytosol. 3-phenylpropanoate,NADH:oxygen oxidoreductase (2,3-hydroxylating) (EC 1.14.12.19), encoded by don:BSK21_00650.

Genes: lagg:B0E33_10030, ssb:SSUBM407_0274, vei:Veis_0353, cku:UL82_00420, taa:NMY3_02534, mdv:C5Q96_00430, ssf:SSUA7_0761, euc:EC1_17990, rup:DTQ70_15125, ssb:SSUBM407_0252, dba:Dbac_1405, dov:DSCO28_35770, dalk:DSCA_28400, dex:HWD60_13890, lwe:lwe1929, far:ABE41_003835, ebw:BWG_0239, don:BSK21_00650